One subsystem of Path2Models BMID000000141073, a genome-scale metabolic model of Mycobacterium gilvum (strain PYR-GCK): 31 reactions and 109 genes.
The model assigns no subsystems; reactions are grouped by the KEGG pathway of their KEGG reaction, so a group may be only a fragment of its pathway. Arrows are two-way because the pipeline did not curate directions.

1. 2-Hydroxy-6-oxonona-2,4-diene-1,9-dioate succinylhydrolase, EC 3.7.1.-
   H2O + 2-Hydroxy-6-oxonona-2,4-diene-1,9-dioate <-> H(+) + succinate(2-) + 2-Hydroxy-2,4-pentadienoate  (intracellular)
   Genes: Mflv_2400

2. R06789, EC 3.7.1.-, 3.7.1.14
   H2O + 2-hydroxy-6-ketononatrienedioate <-> H(+) + fumarate(2-) + 2-Hydroxy-2,4-pentadienoate  (intracellular)
   Genes: Mflv_2400 or MetaCyc_GHK8_1476_MONOMER

3. R04376, EC 1.13.11.16
   H(+) + 2-Hydroxy-6-oxonona-2,4-diene-1,9-dioate <-> dioxygen + 3-(2,3-dihydroxyphenyl)propanoate  (intracellular)
   Genes: Mflv_2402

4. 3-(3-hydroxyphenyl)propanoate,NADH:oxygen oxidoreductase (2-hydroxylating), EC 1.14.13.127
   H2O + NAD(+) + 3-(2,3-dihydroxyphenyl)propanoate <-> H(+) + NADH(2-) + 3-(3-hydroxyphenyl)propanoate + dioxygen  (intracellular)
   Genes: Mflv_2401

5. (2E)-3-(3-hydroxyphenyl)prop-2-enoate,NADH:oxygen oxidoreductase (2-hydroxylating), EC 1.14.13.127
   H(+) + NADH(2-) + 3-coumarate + dioxygen <-> 2,3-dihydroxy-trans-cinnamate + H2O + NAD(+)  (intracellular)
   Genes: Mflv_2401 or MetaCyc_GHK8_2427_MONOMER

6. R06788, EC 1.13.11.16
   H(+) + 2-hydroxy-6-ketononatrienedioate <-> 2,3-dihydroxy-trans-cinnamate + dioxygen  (intracellular)
   Genes: Mflv_2402 or MetaCyc_GHK8_2428_MONOMER

7. (2E)-3-(cis-5,6-dihydroxycyclohexa-1,3-dien-1-yl)prop-2-enoate:NAD+ oxidoreductase, EC 1.3.1.87
   H(+) + NADH(2-) + 2,3-dihydroxy-trans-cinnamate <-> (2E)-3-(cis-5,6-dihydroxycyclohexa-1,3-dien-1-yl)prop-2-enoate + NAD(+)  (intracellular)
   Genes: Mflv_0621 or MetaCyc_GHK8_540_MONOMER or MetaCyc_GHK8_593_MONOMER or MetaCyc_GHK8_622_MONOMER or MetaCyc_GHK8_683_MONOMER

8. trans-cinnamate,NADH:oxygen oxidoreductase (2,3-hydroxylating), EC 1.14.12.19
   H(+) + NADH(2-) + dioxygen + (2E)-3-phenylprop-2-enoate <-> (2E)-3-(cis-5,6-dihydroxycyclohexa-1,3-dien-1-yl)prop-2-enoate + NAD(+)  (intracellular)
   Genes: Mflv_4591 or MetaCyc_GHK8_550_MONOMER or MetaCyc_GHK8_595_MONOMER or MetaCyc_GHK8_632_MONOMER or MetaCyc_GHK8_685_MONOMER

9. Phenylethylalcohol:NAD+ oxidoreductase, EC 1.1.1.1, 1.1.1.90
   H(+) + NADH(2-) + phenylacetaldehyde <-> 2-phenylethanol + NAD(+)  (intracellular)
   Genes: Mflv_0725 or MetaCyc_GHK8_125_MONOMER or MetaCyc_GHK8_236_MONOMER or MetaCyc_GHK8_557_MONOMER or MetaCyc_GHK8_566_MONOMER or MetaCyc_GHK8_639_MONOMER or MetaCyc_GHK8_661_MONOMER or MetaCyc_GHK8_726_MONOMER or MetaCyc_GHK8_741_MONOMER or MetaCyc_GHK8_1193_MONOMER or MetaCyc_GHK8_1226_MONOMER or MetaCyc_GHK8_1498_MONOMER or MetaCyc_GHK8_1606_MONOMER or MetaCyc_GHK8_1986_MONOMER or MetaCyc_GHK8_2145_MONOMER or MetaCyc_GHK8_2351_MONOMER or MetaCyc_GHK8_2475_MONOMER or MetaCyc_GHK8_2799_MONOMER or MetaCyc_GHK8_3184_MONOMER or MetaCyc_GHK8_3379_MONOMER or MetaCyc_GHK8_3515_MONOMER or MetaCyc_GHK8_3728_MONOMER or MetaCyc_GHK8_4140_MONOMER or MetaCyc_GHK8_4152_MONOMER or MetaCyc_GHK8_4327_MONOMER or MetaCyc_GHK8_4508_MONOMER or MetaCyc_GHK8_4553_MONOMER or MetaCyc_GHK8_4567_MONOMER or MetaCyc_GHK8_4638_MONOMER or MetaCyc_GHK8_4676_MONOMER or MetaCyc_GHK8_5001_MONOMER or MetaCyc_GHK8_5047_MONOMER or MetaCyc_GHK8_5207_MONOMER

10. 3-(cis-5,6-dihydroxycyclohexa-1,3-dien-1-yl)propanoate:NAD+ oxidoreductase, EC 1.3.1.87
   H(+) + NADH(2-) + 3-(2,3-dihydroxyphenyl)propanoate <-> 3-(cis-5,6-dihydroxycyclohexa-1,3-dienyl)propanoate + NAD(+)  (intracellular)
   Genes: Mflv_0621 or MetaCyc_GHK8_540_MONOMER or MetaCyc_GHK8_593_MONOMER or MetaCyc_GHK8_622_MONOMER or MetaCyc_GHK8_683_MONOMER

11. 3-phenylpropanoate,NADH:oxygen oxidoreductase (2,3-hydroxylating), EC 1.14.12.19
   H(+) + NADH(2-) + 3-phenylpropionate + dioxygen <-> 3-(cis-5,6-dihydroxycyclohexa-1,3-dienyl)propanoate + NAD(+)  (intracellular)
   Genes: Mflv_4591 or MetaCyc_GHK8_550_MONOMER or MetaCyc_GHK8_595_MONOMER or MetaCyc_GHK8_632_MONOMER or MetaCyc_GHK8_685_MONOMER

12. (S)-3-hydroxyacyl-CoA:NAD+ oxidoreductase, EC 1.1.1.157, 1.1.1.35
   H(+) + NADH(2-) + 3-oxoadipyl-CoA(5-) <-> 3-hydroxyadipyl-CoA + NAD(+)  (intracellular)
   Genes: Mflv_0106 or Mflv_1692 or MetaCyc_GHK8_1709_MONOMER

13. (3S)-3-hydroxyacyl-CoA hydro-lyase, EC 4.2.1.17
   H2O + 2,3-didehydroadipoyl-CoA <-> 3-hydroxyadipyl-CoA  (intracellular)
   Genes: Mflv_1193 or Mflv_1490 or Mflv_1542 or Mflv_1568 or Mflv_1755 or Mflv_1880 or Mflv_2036 or Mflv_2037 or Mflv_2125 or Mflv_2557 or Mflv_3669 or Mflv_4034 or Mflv_4270 or Mflv_4354 or Mflv_5084 or Mflv_5125 or Mflv_1692

14. acetaldehyde:NAD+ oxidoreductase (CoA-acetylating), EC 1.2.1.10
   H(+) + NADH(2-) + acetyl-CoA(4-) <-> CoA + acetaldehyde + NAD(+)  (intracellular)
   Genes: Mflv_1521 or MetaCyc_GHK8_132_MONOMER or MetaCyc_GHK8_644_MONOMER or MetaCyc_GHK8_743_MONOMER or MetaCyc_GHK8_1250_MONOMER or MetaCyc_GHK8_1613_MONOMER or MetaCyc_GHK8_1814_MONOMER or MetaCyc_GHK8_1926_MONOMER or MetaCyc_GHK8_2193_MONOMER or MetaCyc_GHK8_2528_MONOMER or MetaCyc_GHK8_4165_MONOMER or MetaCyc_GHK8_4384_MONOMER or MetaCyc_GHK8_4388_MONOMER or MetaCyc_GHK8_4437_MONOMER or MetaCyc_GHK8_4850_MONOMER or MetaCyc_GHK8_1533_MONOMER

15. 4-hydroxy-2-oxopentanoate pyruvate-lyase (acetaldehyde-forming), EC 4.1.3.39
   pyruvate + acetaldehyde <-> 4-hydroxy-2-oxopentanoate  (intracellular)
   Genes: Mflv_1522 or MetaCyc_GHK8_1534_MONOMER

16. L-phenylalanine:NAD+ oxidoreductase (deaminating), EC 1.4.1.20, 1.4.1.9
   H2O + NAD(+) + L-phenylalanine <-> H(+) + NADH(2-) + NH4(+) + keto-phenylpyruvate  (intracellular)
   Genes: Mflv_1195 or Mflv_3612

17. Phenethylamine:oxygen oxidoreductase (deaminating), EC 1.4.3.21, 1.4.3.22, 1.4.3.4, 1.4.3.6
   H2O + dioxygen + phenylethylamine <-> NH4(+) + hydrogen peroxide + phenylacetaldehyde  (intracellular)
   Genes: Mflv_3126 or Mflv_4125 or Mflv_1230 or Mflv_4501 or MetaCyc_GHK8_3162_MONOMER or MetaCyc_GHK8_4171_MONOMER or MetaCyc_GHK8_1238_MONOMER

18. D-phenylalanine:acceptor oxidoreductase (deaminating), EC 1.4.99.1
   H2O + D-phenylalanine zwitterion + an oxidized electron acceptor <-> NH4(+) + keto-phenylpyruvate + AH2  (intracellular)
   Genes: Mflv_0955

19. 2-phenylacetamide amidohydrolase, EC 3.5.1.4
   H(+) + H2O + 2-phenylacetamide <-> H(+) + NH4(+) + phenylacetate  (intracellular)
   Genes: Mflv_2712 or Mflv_4130

20. L-Phenylalanine:oxygen oxidoreductase (deaminating), EC 1.4.3.2
   H2O + dioxygen + L-phenylalanine <-> NH4(+) + keto-phenylpyruvate + hydrogen peroxide  (intracellular)
   Genes: Mflv_1195 or Mflv_3612

21. L-Phenylalanine:2-oxoglutarate aminotransferase, EC 2.6.1.1, 2.6.1.24, 2.6.1.42, 2.6.1.5, 2.6.1.57, 2.6.1.58, 2.6.1.60, 2.6.1.7, 2.6.1.9
   2-oxoglutarate + L-phenylalanine <-> keto-phenylpyruvate + L-glutamate  (intracellular)
   Genes: Mflv_1195 or Mflv_3612 or MetaCyc_GHK8_1488_MONOMER

22. L-phenylalanine:pyruvate aminotransferase, EC 2.6.1.58
   pyruvate + L-phenylalanine <-> keto-phenylpyruvate + L-alanine zwitterion  (intracellular)
   Genes: Mflv_1195 or Mflv_3612

23. Phenylacetate:CoA ligase, EC 6.2.1.-, 6.2.1.30
   diphosphate(3-) + AMP + phenylacetyl-CoA(4-) <-> CoA + ATP + phenylacetate  (intracellular)
   Genes: Mflv_4394

24. L-Phenylalanine:oxygen 2-oxidoreductase (decarboxylating), EC 1.11.1.21, 1.11.1.7
   dioxygen + L-phenylalanine <-> CO(2) + 2-phenylacetamide  (intracellular)
   Genes: Mflv_3451

25. phenylacetyl-CoA:oxygen oxidoreductase (1,2-epoxidizing), EC 1.14.13.149
   H2O + 2-(1,2-epoxy-1,2-dihydrophenyl)acetyl-CoA + NADP(+) <-> H(+) + dioxygen + phenylacetyl-CoA(4-) + NADPH  (intracellular)

26. N-Benzoylglycine amidohydrolase, EC 3.5.1.32
   benzoate + glycine <-> N-benzoylglycine + H2O  (intracellular)
   Genes: Mflv_1971 or MetaCyc_GHK8_1991_MONOMER

27. 2-(1,2-epoxy-1,2-dihydrophenyl)acetyl-CoA isomerase, EC 5.3.3.18
   oxepin-CoA <-> 2-(1,2-epoxy-1,2-dihydrophenyl)acetyl-CoA  (intracellular)
   Genes: Mflv_2902 or Mflv_4359 or MetaCyc_GHK8_4407_MONOMER

28. Succinyl-CoA:acetyl-CoA C-acyltransferase, EC 2.3.1.-, 2.3.1.16, 2.3.1.174
   CoA + 3-oxoadipyl-CoA(5-) <-> acetyl-CoA(4-) + succinyl-CoA(5-)  (intracellular)
   Genes: Mflv_2116 or Mflv_2445 or Mflv_3782

29. R09839
   CoA + 3-oxo-5,6-dehydrosuberyl-CoA <-> acetyl-CoA(4-) + 2,3-didehydroadipoyl-CoA  (intracellular)
   Genes: Mflv_2902 or Mflv_4359

30. 2-oxepin-2(3H)-ylideneacetyl-CoA hydrolyase, EC 3.7.1.16
   H2O + oxepin-CoA <-> 3-oxo-5,6-dehydrosuberyl-CoA semialdehyde  (intracellular)

31. 3-oxo-5,6-dehydrosuberyl-CoA semialdehyde:NADP+ oxidoreductase, EC 1.17.1.7
   H2O + 3-oxo-5,6-dehydrosuberyl-CoA semialdehyde + NADP(+) <-> 2 H(+) + 3-oxo-5,6-dehydrosuberyl-CoA + NADPH  (intracellular)

Subsystem: Phenylalanine metabolism